AGORA 1.03 Eubacterium siraeum DSM 15702: Histidine metabolism
Organism: Eubacterium siraeum DSM 15702
11 reactions and 11 genes.

1. ATP phosphoribosyltransferase, EC 2.4.2.17
   ATP + 5-Phospho-alpha-D-ribose 1-diphosphate => Diphosphate + 1-(5-Phosphoribosyl)-ATP  (cytosol)
   Genes: 428128.7.peg.1249 and 428128.7.peg.1250

2. phosphoribosyl-ATP pyrophosphatase, EC 3.6.1.31
   Water + 1-(5-Phosphoribosyl)-ATP => proton + Diphosphate + 1-(5-Phosphoribosyl)-AMP  (cytosol)
   Genes: 428128.7.peg.1239 and 428128.7.peg.1240

3. phosphoribosyl-AMP cyclohydrolase, EC 3.5.4.19
   Water + 1-(5-Phosphoribosyl)-AMP => 1-(5-Phosphoribosyl)-5-[(5-phosphoribosylamino)methylideneamino]imidazole-4-carboxamide  (cytosol)
   Genes: 428128.7.peg.1239 and 428128.7.peg.1240

4. 1-(5-phosphoribosyl)-5-[(5-phosphoribosylamino)methylideneamino)imidazole-4-carboxamide isomerase, EC 5.3.1.16
   1-(5-Phosphoribosyl)-5-[(5-phosphoribosylamino)methylideneamino]imidazole-4-carboxamide <=> 5-[(5-phospho-1-deoxyribulos-1-ylamino)methylideneamino]-1-(5-phosphoribosyl)imidazole-4-carboxamide  (cytosol)
   Genes: 428128.7.peg.1243

5. Imidazole-glycerol-3-phosphate synthase, EC 2.4.2.-, 4.1.3.-, 4.3.2.
   L-glutamine + 5-[(5-phospho-1-deoxyribulos-1-ylamino)methylideneamino]-1-(5-phosphoribosyl)imidazole-4-carboxamide => 5-Amino-1-(5-Phospho-D-ribosyl)imidazole-4-carboxamide + D-erythro-1-(Imidazol-4-yl)glycerol 3-phosphate + L-glutamate(1-) + proton  (cytosol)
   Genes: 428128.7.peg.1245 or 428128.7.peg.2181

6. imidazoleglycerol-phosphate dehydratase, EC 4.2.1.19
   D-erythro-1-(Imidazol-4-yl)glycerol 3-phosphate => Water + 3-(Imidazol-4-yl)-2-oxopropyl phosphate  (cytosol)
   Genes: 428128.7.peg.1246

7. Histidinol-phosphate aminotransferase (EC 2.6.1.9)
   2-Oxoglutarate + L-Histidinol phosphate <=> L-glutamate(1-) + 3-(Imidazol-4-yl)-2-oxopropyl phosphate  (cytosol)
   Genes: 428128.7.peg.1247

8. histidinol-phosphatase, EC 3.1.3.15
   Water + L-Histidinol phosphate => L-Histidinol + hydrogenphosphate  (cytosol)
   Genes: 428128.7.peg.357

9. histidinol dehydrogenase, EC 1.1.1.23
   Water + L-Histidinol + 2 Nicotinamide adenine dinucleotide => 3 proton + L-histidine + 2 Nicotinamide adenine dinucleotide - reduced  (cytosol)
   Genes: 428128.7.peg.1248

10. L-histidinol:NAD+ oxidoreductase
   L-Histidinol + Nicotinamide adenine dinucleotide <=> proton + L-Histidinal + Nicotinamide adenine dinucleotide - reduced  (cytosol)
   Genes: 428128.7.peg.1248

11. L-histidinal:NAD+ oxidoreductase
   Water + L-Histidinal + Nicotinamide adenine dinucleotide => 2 proton + L-histidine + Nicotinamide adenine dinucleotide - reduced  (cytosol)
   Genes: 428128.7.peg.1248

Genes: 428128.7.peg.1249, 428128.7.peg.1250, 428128.7.peg.1248, 428128.7.peg.357, 428128.7.peg.1247, 428128.7.peg.1245, 428128.7.peg.2181, 428128.7.peg.1246, 428128.7.peg.1239, 428128.7.peg.1240, 428128.7.peg.1243